One subsystem of Acinetobacter_sp._ADP1_SEED_model (yw595/SEED), a genome-scale metabolic model of Acinetobacter baylyi ADP1: 7 reactions and 11 genes.
The model file names no subsystems; reactions are grouped by the subsystem or pathway that their identifiers have in BiGG, VMH, KEGG or MetaCyc, so a group may be only a fragment of its pathway.

1. Isocitrate glyoxylate-lyase, EC 4.1.3.1
   Isocitrate => Succinate + Glyoxalate  (cytosol)
   Genes: peg.1231

2. 4-Hydroxy-2-oxoglutarate glyoxylate-lyase, EC 4.1.3.16
   4-Hydroxy-2-oxoglutarate <=> Pyruvate + Glyoxalate  (cytosol)
   Genes: peg.30

3. hydrogen-peroxide:hydrogen-peroxide oxidoreductase, EC 1.11.1.21, 1.11.1.6
   2 H2O2 => 2 H2O + O2  (cytosol)
   Genes: peg.1109

4. 10-Formyltetrahydrofolate amidohydrolase, EC 3.5.1.10
   H2O + 10-Formyltetrahydrofolate => Formate + H+ + Tetrahydrofolate  (cytosol)
   Genes: (peg.2334) or (peg.1212)

5. glycolaldehyde:NAD+ oxidoreductase, EC 1.2.1.21
   H2O + NAD + Glycolaldehyde <=> NADH + 2 H+ + Glycolate  (cytosol)
   Genes: (peg.1925) or (peg.2322)

6. 2-Phosphoglycolate phosphohydrolase, EC 3.1.3.18
   H2O + 2-Phosphoglycolate => Phosphate + H+ + Glycolate  (cytosol)
   Genes: (peg.1167) or (peg.713) or (peg.1183)

7. Hydroxypyruvate ketol-isomerase, EC 5.3.1.22
   Hydroxypyruvate <=> Tartronate semialdehyde  (cytosol)
   Genes: peg.2789

Genes: peg.1231, peg.1109, peg.2334, peg.1212, peg.1925, peg.2322, peg.30, peg.1167, peg.713, peg.1183, peg.2789

Subsystem: Glyoxylate and dicarboxylate metabolism